One subsystem of Path2Models BMID000000141508, a genome-scale metabolic model of Thermoanaerobacterium thermosaccharolyticum (strain ATCC 7956 / DSM 571 / NCIB 9385 / NCA 3814): 15 reactions and 18 genes.
The model assigns no subsystems; reactions are grouped by the KEGG pathway of their KEGG reaction, so a group may be only a fragment of its pathway. Arrows are two-way because the pipeline did not curate directions.

1. sn-Glycero-3-phosphoethanolamine glycerophosphohydrolase, EC 3.1.4.2, 3.1.4.46
   H2O + sn-glycero-3-phosphoethanolamine zwitterion ⇌ H(+) + ethanolamine + sn-glycerol 3-phosphate(2-)  (intracellular)
   Genes: TTHE_RS08195

2. acyl-CoA:sn-glycerol-3-phosphate 1-O-acyltransferase, EC 2.3.1.15
   CoA + 1-acyl-sn-glycerol 3-phosphate ⇌ acyl-CoA + sn-glycerol 3-phosphate(2-)  (intracellular)
   Genes: plsX or plsY

3. acyl-CoA:1-acyl-sn-glycerol-3-phosphate 2-O-acyltransferase, EC 2.3.1.51
   a 1,2-diacylglycerol-3-phosphate + CoA ⇌ 1-acyl-sn-glycerol 3-phosphate + acyl-CoA  (intracellular)
   Genes: TTHE_RS02505 or TTHE_RS06755 or TTHE_RS10305

4. sn-Glycerol-3-phosphate:NAD+ 2-oxidoreductase, EC 1.1.1.261, 1.1.1.8, 1.1.1.94
   H(+) + NADH(2-) + glycerone phosphate ⇌ sn-glycerol 3-phosphate(2-) + NAD(+)  (intracellular)
   Genes: TTHE_RS08625

5. sn-Glycerol-3-phosphate:NADP+ 2-oxidoreductase, EC 1.1.1.261, 1.1.1.94
   H(+) + NADPH + glycerone phosphate ⇌ NADP(+) + sn-glycerol 3-phosphate(2-)  (intracellular)
   Genes: TTHE_RS08625

6. sn-Glycerol-3-phosphate:(acceptor) 2-oxidoreductase, EC 1.1.5.3, 1.1.99.5
   H(+) + sn-glycerol 3-phosphate(2-) + FAD ⇌ H(+) + FADH2 + glycerone phosphate  (intracellular)
   Genes: TTHE_RS02975

7. sn-Glycerol-1-phosphate:NADP 2-oxidoreductase, EC 1.1.1.261
   H(+) + NADPH + glycerone phosphate ⇌ sn-glycerol 1-phosphate(2-) + NADP(+)  (intracellular)
   Genes: MetaCyc_GHGH_706_MONOMER

8. sn-Glycero-3-phosphocholine glycerophosphohydrolase, EC 3.1.4.2, 3.1.4.46
   H2O + L-alpha-glycerophosphocholine ⇌ H(+) + sn-glycerol 3-phosphate(2-) + choline  (intracellular)
   Genes: TTHE_RS08195

9. CDP-diacylglycerol:sn-glycerol-3-phosphate 3-phosphatidyltransferase, EC 2.7.8.5
   H(+) + CMP + 3-(3-sn-phosphatidyl)-sn-glycerol 1-phosphate ⇌ a CDP-diacylglycerol + sn-glycerol 3-phosphate(2-)  (intracellular)
   Genes: TTHE_RS05120 or pgsA or MetaCyc_GHGH_1436_MONOMER

10. CTP:phosphatidate cytidyltransferase, EC 2.7.7.41
   H(+) + diphosphate(3-) + a CDP-diacylglycerol ⇌ H(+) + a 1,2-diacylglycerol-3-phosphate + CTP(3-)  (intracellular)
   Genes: TTHE_RS07045 or MetaCyc_GHGH_1462_MONOMER

11. ATP:1,2-diacylglycerol 3-phosphotransferase, EC 2.7.1.107
   H(+) + a 1,2-diacylglycerol-3-phosphate + ADP ⇌ ATP + 1,2-diacyl-sn-glycerol  (intracellular)
   Genes: TTHE_RS05960 or MetaCyc_GHGH_1238_MONOMER or MetaCyc_GHGH_2817_MONOMER

12. 1,2-diacyl-sn-glycerol 3-phosphate phosphohydrolase, EC 3.1.3.4, 3.1.3.81
   1,2-diacyl-sn-glycerol + phosphate ⇌ a 1,2-diacylglycerol-3-phosphate + H2O  (intracellular)
   Genes: TTHE_RS05960

13. CTP:1,2-diacyl-sn-glycerol 3-phosphotransferase, EC 2.7.1.174
   H(+) + a 1,2-diacylglycerol-3-phosphate + CDP ⇌ 1,2-diacyl-sn-glycerol + CTP(3-)  (intracellular)
   Genes: TTHE_RS05960

14. CTP:sn-glycerol-3-phosphate cytidylyltransferase, EC 2.7.7.39
   H(+) + diphosphate(3-) + CDP-glycerol(2-) ⇌ H(+) + CTP(3-) + sn-glycerol 3-phosphate(2-)  (intracellular)

15. Phosphatidylglycerophosphate phosphohydrolase, EC 3.1.3.27
   H2O + 3-(3-sn-phosphatidyl)-sn-glycerol 1-phosphate ⇌ sn-glycerol 3-phosphate(2-) + phosphate  (intracellular)
   Genes: MetaCyc_GHGH_1189_MONOMER

Subsystem: Glycerophospholipid metabolism